One subsystem of NP_bin_27_pep (JianfengLiu1/Biohydrogen_GEMs_iMeta), a genome-scale metabolic model of an organism or community that the file does not name: 3 reactions and 2 genes.
The model file names no subsystems; reactions are grouped by the subsystem or pathway that their identifiers have in BiGG, VMH, KEGG or MetaCyc, so a group may be only a fragment of its pathway.

1. Ribose-5-phosphate isomerase, EC 5.3.1.6
   Alpha-D-Ribose 5-phosphate <=> D-Ribulose 5-phosphate  (cytosol)
   Genes: NP_bin_27_GM000872

2. Phosphofructokinase (s7p), EC 2.7.1.11
   ATP + Sedoheptulose 7-phosphate => ADP + H+ + Sedoheptulose 1,7-bisphosphate  (cytosol)
   Genes: NP_bin_27_GM000448

3. Sedoheptulose-bisphosphatase, EC 3.1.3.11, 3.1.3.37
   H2O + Sedoheptulose 1,7-bisphosphate => Phosphate + Sedoheptulose 7-phosphate  (cytosol)

Subsystem: Pentose phosphate pathway